Lactobacillus delbrueckii subsp. bulgaricus strain Lb1-WT (Tjmoutinho/Lactobacillus): genome-scale metabolic model of Lactobacillus delbrueckii subsp. bulgaricus
File 1585.17.xml in the GitHub repository Tjmoutinho/Lactobacillus.

The model has 933 reactions, 1021 metabolites and 465 genes. Metabolites by compartment: cytosol 932, extracellular 89.
The model file names no subsystems; reactions are grouped by the subsystem or pathway that their identifiers have in BiGG, VMH, KEGG or MetaCyc, so a group may be only a fragment of its pathway.

Subsystems (reactions, genes):
- Reactions with no subsystem: 262, 185
- Transport: 90, 74
- Exchange and demand reactions: 90, 0
- Purine metabolism: 47, 37
- Pyrimidine metabolism: 40, 43
- Fatty acid biosynthesis: 18, 4
- Glycolysis / Gluconeogenesis: 17, 22
- Glycine, serine and threonine metabolism: 17, 21
- Porphyrin and chlorophyll metabolism: 16, 2
- Cysteine and methionine metabolism: 15, 17
- Folate biosynthesis: 12, 7
- Amino sugar and nucleotide sugar metabolism: 12, 11
- One carbon pool by folate: 11, 7
- Pantothenate and CoA biosynthesis: 10, 5
- Nicotinate and nicotinamide metabolism: 10, 8
- Pentose phosphate pathway: 10, 12
- Glycerophospholipid metabolism: 9, 12
- Alanine, aspartate and glutamate metabolism: 9, 9
- Terpenoid backbone biosynthesis: 9, 8
- Peptidoglycan biosynthesis: 7, 5
- Galactose metabolism: 7, 10
- Vitamin B6 metabolism: 7, 6
- Pyruvate metabolism: 7, 14
- Fructose and mannose metabolism: 7, 6
- Naphthalene degradation: 7, 5
- Streptomycin biosynthesis: 6, 11
- Propanoate metabolism: 6, 7
- Primary bile acid biosynthesis: 6, 4
- Fatty acid elongation: 6, 1
- Anthocyanin biosynthesis: 6, 1
- Histidine metabolism: 6, 7
- Ubiquinone and other terpenoid-quinone biosynthesis: 6, 0
- Tryptophan metabolism: 5, 2
- Arginine and proline metabolism: 5, 4
- Pentose and glucuronate interconversions: 5, 5
- Atrazine degradation: 4, 3
- Retinol metabolism: 4, 5
- Glyoxylate and dicarboxylate metabolism: 4, 4
- Valine, leucine and isoleucine degradation: 4, 2
- Lysine biosynthesis: 4, 1
- Thiamine metabolism: 4, 8
- Tyrosine metabolism: 4, 8
- Sphingolipid metabolism: 3, 2
- Starch and sucrose metabolism: 3, 5
- Geraniol degradation: 3, 1
- Chloroalkane and chloroalkene degradation: 3, 5
- Drug metabolism - cytochrome P450: 3, 4
- Glutathione metabolism: 3, 3
- D-Glutamine and D-glutamate metabolism: 3, 2
- Limonene and pinene degradation: 2, 1
- Methane metabolism: 2, 7
- beta-Alanine metabolism: 2, 3
- Phenylalanine, tyrosine and tryptophan biosynthesis: 2, 2
- Ascorbate and aldarate metabolism: 2, 2
- Taurine and hypotaurine metabolism: 2, 2
- Phenylalanine metabolism: 2, 5
- Fatty Acid Degradation: 2, 5
- Steroid biosynthesis: 2, 1
- Riboflavin metabolism: 2, 1
- Carbon fixation in photosynthetic organisms: 2, 2
- Ether lipid metabolism: 2, 1
- superpathway of chorismate metabolism: 2, 1
- Polycyclic aromatic hydrocarbon degradation: 2, 1
- D-Alanine metabolism: 2, 2
- Carotenoid biosynthesis: 2, 3
- Glycerolipid metabolism: 2, 5
- Glycosphingolipid biosynthesis - ganglio series: 2, 2
- Zeatin biosynthesis: 2, 1
- Drug metabolism - other enzymes: 2, 2
- Benzoate degradation: 2, 1
- glycine betaine biosynthesis IV (from glycine): 2, 0
- S-adenosyl-L-methionine cycle I: 1, 2
- homospermidine biosynthesis: 1, 1
- (aminomethyl)phosphonate degradation: 1, 1
- Tropane, piperidine and pyridine alkaloid biosynthesis: 1, 1
- Phosphonate and phosphinate metabolism: 1, 1
- pyruvate fermentation to opines: 1, 1
- poly(ribitol phosphate) wall teichoic acid biosynthesis I (B. subtilis): 1, 1
- fructan biosynthesis: 1, 1
- glycerol degradation I: 1, 1
- citrate lyase activation: 1, 1
- Clavulanic acid biosynthesis: 1, 1
- Synthesis and degradation of ketone bodies: 1, 1
- succinoglycan biosynthesis: 1, 2
- Lysine degradation: 1, 0
- Flavone and flavonol biosynthesis: 1, 1
- Butanoate metabolism: 1, 1
- rubber biosynthesis: 1, 1
- Nitrogen metabolism: 1, 1
- sophoraflavanone G biosynthesis: 1, 1
- heterolactic fermentation: 1, 2
- ATP biosynthesis: 1, 5
- Citrate cycle (TCA cycle): 1, 1
- Lipopolysaccharide biosynthesis: 1, 1
- superpathway of methylglyoxal degradation: 1, 3
- lactose degradation II: 1, 1
- Cyanoamino acid metabolism: 1, 1
- Metabolism of xenobiotics by cytochrome P450: 1, 4
- L-methionine salvage from L-homocysteine: 1, 2
- L-lysine biosynthesis V: 1, 1
- C5-Branched dibasic acid metabolism: 1, 1
- sedoheptulose bisphosphate bypass: 1, 6
- pentose phosphate pathway (oxidative branch) I: 1, 1
- 2'-deoxymugineic acid phytosiderophore biosynthesis: 1, 1
- L-leucine degradation I: 1, 0
- trehalose biosynthesis I: 1, 0
- L-isoleucine degradation I: 1, 0
- enterobacterial common antigen biosynthesis: 1, 0

Biomass reaction GramPositiveBiomass auto biomass: 41.2914 ATP + 0.00793966 NAD + 0.00793966 NADP + 0.00793966 CoA + 0.00793966 FAD + 0.00793966 Pyridoxal phosphate + 0.00793966 S-Adenosyl-L-methionine + 0.261005 L-Glutamate + 0.00793966 Heme + 0.00793966 Mn2+ + 0.409331 Glycine + 0.00793966 Zn2+ + 0.267561 L-Alanine + 0.0424026 GTP + 0.323695 L-Lysine + 0.148326 L-Aspartate + 0.00793966 GSH + 0.00793966 Sulfate + 0.193398 L-Arginine + 0.0261242 CTP + 0.261005 L-Glutamine + 0.216753 L-Serine + 0.00793966 TPP + 0.00793966 Cu2+ + 0.113498 L-Methionine + 0.0282247 UTP + 0.00793966 Ca2+ + 0.0544956 L-Tryptophan + 0.176189 L-Phenylalanine + 41.257 H+ + 0.11104 L-Tyrosine + 0.056954 L-Cysteine + 0.00793966 Tetrahydrofolate + 0.00793966 Cl- + 0.34746 L-Leucine + 0.013469 dATP + 0.00793966 Putrescine + 0.0819482 L-Histidine + 0.161028 L-Proline + 0.148326 L-Asparagine + 0.00793966 Co2+ + 0.307716 L-Valine + 0.186842 L-Threonine + 0.00793966 Calomide + 0.00793966 10-Formyltetrahydrofolate + 0.00793966 K+ + 0.00793966 Riboflavin + 0.0134045 dGTP + 0.00793966 Mg + 0.00793966 Spermidine + 0.270429 L-Isoleucine + 0.00793966 5-Methyltetrahydrofolate + 0.0134045 dCTP + 0.013469 TTP + 0.00793966 Siroheme + 0.00180606 Bactoprenyl diphosphate + 0.00793966 Fe2+ + 0.00793966 fe3 + 0.00180606 tcam + 0.00793966 ACP + 0.00793966 2-Demethylmenaquinone 8 + 0.00793966 Menaquinone 8 + 0.00858713 phosphatidylethanolamine dioctadecanoyl + 0.00858713 Phosphatidylglycerol dioctadecanoyl + 0.00793966 Ubiquinone-8 + 0.00180606 Peptidoglycan polymer (n subunits) + 0.00180606 glycerol teichoic acid (n=45), linked, unsubstituted + 0.00180606 glycerol teichoic acid (n=45), linked, D-ala substituted + 0.00180606 glycerol teichoic acid (n=45), linked, glucose substituted + 0.00858713 Diisoheptadecanoylphosphatidylethanolamine + 0.00858713 Dianteisoheptadecanoylphosphatidylethanolamine + 0.00858713 Diisoheptadecanoylphosphatidylglycerol + 0.00858713 Dianteisoheptadecanoylphosphatidylglycerol + 0.00180606 Stearoyllipoteichoic acid (n=24), linked, unsubstituted + 0.00180606 Isoheptadecanoyllipoteichoic acid (n=24), linked, unsubstituted + 0.00180606 Anteisoheptadecanoyllipoteichoic acid (n=24), linked, unsubstituted + 0.00180606 Stearoyllipoteichoic acid (n=24), linked, glucose substituted + 0.00180606 Isoheptadecanoyllipoteichoic acid (n=24), linked, glucose substituted + 0.00180606 Anteisoheptadecanoyllipoteichoic acid (n=24), linked, glucose substituted + 0.00180606 Stearoyllipoteichoic acid (n=24), linked, N-acetyl-D-glucosamine + 0.00180606 Isoheptadecanoyllipoteichoic acid (n=24), linked, N-acetyl-D-glucosamine + 0.00180606 Anteisoheptadecanoyllipoteichoic acid (n=24), linked, N-acetyl-D-glucosamine + 0.00180606 Stearoyllipoteichoic acid (n=24), linked, D-alanine substituted + 0.00180606 Isoheptadecanoyllipoteichoic acid (n=24), linked, D-alanine substituted + 0.00180606 Anteisoheptadecanoyllipoteichoic acid (n=24), linked, D-alanine substituted + 0.00858713 Stearoylcardiolipin (B. subtilis) + 0.00858713 Isoheptadecanoylcardiolipin (B. subtilis) + 0.00858713 Anteisoheptadecanoylcardiolipin (B. subtilis) + Protein biosynthesis + DNA replication + RNA transcription => 45.354 H2O + 41.257 ADP + 41.2491 Phosphate + 0.184893 PPi + 0.00793966 Dimethylbenzimidazole + 0.00793966 Cobinamide + Biomass + 0.00793966 apo-ACP + 0.00722423 Peptidoglycan polymer (n-1 subunits)